One subsystem of KBase model GCF_000233715.2, a genome-scale metabolic model of Desulfoscipio gibsoniae DSM 7213: 20 reactions and 36 genes.
The model file names no subsystems; reactions are grouped by the subsystem or pathway that their identifiers have in BiGG, VMH, KEGG or MetaCyc, so a group may be only a fragment of its pathway.

1. biotin-carboxyl-carrier-protein:carbon-dioxide ligase (ADP-forming), EC 6.3.4.14
   ATP + H2CO3 + Holo-[carboxylase] <=> ADP + Phosphate + H+ + Carboxybiotin-carboxyl-carrier protein  (cytosol)
   Genes: DESGI_RS12485 and DESGI_RS01390 and DESGI_RS12480
   KEGG R04385

2. [Acyl-carrier-protein] acetyltransferase
   CoA + H+ + hexadecanoyl-acp <=> Palmitoyl-CoA + ACP  (cytosol)
   Genes: DESGI_RS13380

3. Malonyl-CoA:[acyl-carrier-protein] S-malonyltransferase, EC 2.3.1.39, 2.3.1.85, 2.3.1.86
   H+ + Malonyl-CoA + ACP <=> CoA + Malonyl-acyl-carrierprotein-  (cytosol)
   Genes: DESGI_RS13380
   KEGG R01626

4. butyryl-[acyl-carrier protein]:malonyl-[acyl-carrier-protein] C-acyltransferase (decarboxylating), EC 2.3.1.179, 2.3.1.180, 2.3.1.41
   Butyryl-ACP + Malonyl-acyl-carrierprotein- => CO2 + 3-Oxohexanoyl-[acp] + ACP  (cytosol)
   Genes: DESGI_RS13390 and DESGI_RS13365 and DESGI_RS16290
   KEGG R04952

5. (3R)-3-Hydroxyhexanoyl-[acyl-carrier-protein]:NADP+ oxidoreductase, EC 1.1.1.100, 2.3.1.85, 2.3.1.86
   NADP + D-3-Hydroxyhexanoyl-[acp] <=> NADPH + 3-Oxohexanoyl-[acp]  (cytosol)
   Genes: DESGI_RS13375 and DESGI_RS04180 and DESGI_RS03045 and DESGI_RS03155 and DESGI_RS05425 and DESGI_RS03160 and DESGI_RS09340 and DESGI_RS03040
   KEGG R04953

6. acetyl-CoA:[acyl-carrier-protein] S-acetyltransferase, EC 2.3.1.179, 2.3.1.180, 2.3.1.38
   Acetyl-CoA + ACP <=> CoA + Acetyl-ACP  (cytosol)
   Genes: DESGI_RS13390 and DESGI_RS13365 and DESGI_RS16290
   KEGG R01624

7. Acyl-[acyl-carrier-protein]:malonyl-[acyl-carrier-protein] C-acyltransferase (decarboxylating), EC 2.3.1.179, 2.3.1.180, 2.3.1.41
   Malonyl-acyl-carrierprotein- + Acetyl-ACP => CO2 + Acetoacetyl-ACP + ACP  (cytosol)
   Genes: DESGI_RS13390 and DESGI_RS13365 and DESGI_RS16290
   KEGG R04355

8. (3R)-3-Hydroxybutanoyl-[acyl-carrier protein]:NADP+ oxidoreductase, EC 1.1.1.100, 2.3.1.85, 2.3.1.86
   NADP + (R)-3-Hydroxybutanoyl-[acyl-carrier protein] <=> NADPH + Acetoacetyl-ACP  (cytosol)
   Genes: DESGI_RS13375 and DESGI_RS04180 and DESGI_RS03045 and DESGI_RS03155 and DESGI_RS05425 and DESGI_RS03160 and DESGI_RS09340 and DESGI_RS03040
   KEGG R04533

9. hexanoyl-[acyl-carrier protein]:malonyl-[acyl-carrier-protein] C-acyltransferase (decarboxylating), EC 2.3.1.179, 2.3.1.180, 2.3.1.41
   H+ + Hexanoyl-ACP + Malonyl-acyl-carrierprotein- => CO2 + 3-oxooctanoyl-acp + ACP  (cytosol)
   Genes: DESGI_RS13390 and DESGI_RS13365 and DESGI_RS16290
   KEGG R04957

10. (3R)-3-Hydroxyoctanoyl-[acyl-carrier-protein]:NADP+ oxidoreductase, EC 1.1.1.100, 2.3.1.85, 2.3.1.86
   NADP + (R)-3-Hydroxyoctanoyl-[acyl-carrier protein] <=> NADPH + H+ + 3-oxooctanoyl-acp  (cytosol)
   Genes: DESGI_RS13375 and DESGI_RS04180 and DESGI_RS03045 and DESGI_RS03155 and DESGI_RS05425 and DESGI_RS03160 and DESGI_RS09340 and DESGI_RS03040
   KEGG R04536

11. Decanoyl-[acyl-carrier protein]:malonyl-[acyl-carrier-protein] C-acyltransferase (decarboxylating), EC 2.3.1.179, 2.3.1.180, 2.3.1.41
   Decanoyl-ACP + Malonyl-acyl-carrierprotein- => CO2 + 3-oxododecanoyl-acp + ACP  (cytosol)
   Genes: DESGI_RS13390 and DESGI_RS13365 and DESGI_RS16290
   KEGG R04963

12. (3R)-3-Hydroxydodecanoyl-[acyl-carrier-protein]:NADP+ oxidoreductase, EC 1.1.1.100, 2.3.1.85, 2.3.1.86
   NADP + D-3-Hydroxydodecanoyl-[acp] <=> NADPH + 3-oxododecanoyl-acp  (cytosol)
   Genes: DESGI_RS13375 and DESGI_RS04180 and DESGI_RS03045 and DESGI_RS03155 and DESGI_RS05425 and DESGI_RS03160 and DESGI_RS09340 and DESGI_RS03040
   KEGG R04964

13. dodecanoyl-[acyl-carrier-protein]:malonyl-[acyl-carrier-protein] C-acyltransferase (decarboxylating), EC 2.3.1.179, 2.3.1.180, 2.3.1.41
   Dodecanoyl-ACP + Malonyl-acyl-carrierprotein- => CO2 + 3-oxotetradecanoyl-acp + ACP  (cytosol)
   Genes: DESGI_RS13390 and DESGI_RS13365 and DESGI_RS16290
   KEGG R04726

14. (3R)-3-Hydroxytetradecanoyl-[acyl-carrier-protein]:NADP+ oxidoreductase, EC 1.1.1.100, 2.3.1.85, 2.3.1.86
   NADP + HMA <=> NADPH + 3-oxotetradecanoyl-acp  (cytosol)
   Genes: DESGI_RS13375 and DESGI_RS05425 and DESGI_RS04180 and DESGI_RS03045 and DESGI_RS03155 and DESGI_RS03160 and DESGI_RS09340 and DESGI_RS03040
   KEGG R04566

15. Tetradecanoyl-[acyl-carrier protein]:malonyl-[acyl-carrier-protein] C-acyltransferase (decarboxylating), EC 2.3.1.179, 2.3.1.180, 2.3.1.41
   Myristoyl-ACP + Malonyl-acyl-carrierprotein- => CO2 + 3-oxohexadecanoyl-acp + ACP  (cytosol)
   Genes: DESGI_RS13390 and DESGI_RS13365 and DESGI_RS16290
   KEGG R04968

16. (3R)-3-Hydroxypalmitoyl-[acyl-carrier-protein]:NADP+ oxidoreductase, EC 1.1.1.100, 2.3.1.85, 2.3.1.86
   NADP + R-3-hydroxypalmitoyl-acyl-carrierprotein- <=> NADPH + 3-oxohexadecanoyl-acp  (cytosol)
   Genes: DESGI_RS13375 and DESGI_RS05425 and DESGI_RS04180 and DESGI_RS03045 and DESGI_RS03155 and DESGI_RS03160 and DESGI_RS09340 and DESGI_RS03040
   KEGG R04543

17. Octanoyl-[acyl-carrier protein]:malonyl-[acyl-carrier-protein] C-acyltransferase (decarboxylating), EC 2.3.1.179, 2.3.1.180, 2.3.1.41
   Octanoyl-ACP + Malonyl-acyl-carrierprotein- => CO2 + 3-oxodecanoyl-acp + ACP  (cytosol)
   Genes: DESGI_RS13390 and DESGI_RS13365 and DESGI_RS16290
   KEGG R04960

18. (3R)-3-Hydroxydecanoyl-[acyl-carrier-protein]:NADP+ oxidoreductase, EC 1.1.1.100, 2.3.1.85, 2.3.1.86
   NADP + (R)-3-Hydroxydecanoyl-[acyl-carrier protein] <=> NADPH + H+ + 3-oxodecanoyl-acp  (cytosol)
   Genes: DESGI_RS13375 and DESGI_RS05425 and DESGI_RS04180 and DESGI_RS03045 and DESGI_RS03155 and DESGI_RS03160 and DESGI_RS09340 and DESGI_RS03040
   KEGG R04534

19. fatty-acid--CoA ligase (hexadecenoate), peroxisomal
   ATP + CoA + hexadecenoate => PPi + AMP + Hexadecenoyl-CoA  (cytosol)
   Genes: DESGI_RS02390 and DESGI_RS19550 and DESGI_RS18920 and DESGI_RS05355 and DESGI_RS19065 and DESGI_RS11080 and DESGI_RS02435 and DESGI_RS09120 and DESGI_RS02395 and DESGI_RS12595 and DESGI_RS11450 and DESGI_RS05385 and DESGI_RS06745 and DESGI_RS12590 and DESGI_RS08440 and DESGI_RS09215 and DESGI_RS11615 and DESGI_RS02235 and DESGI_RS15980 and DESGI_RS17525 and DESGI_RS12955

20. Palmitate:CoA ligase (AMP-forming), EC 6.2.1.3
   ATP + CoA + Palmitate => PPi + AMP + H+ + Palmitoyl-CoA  (cytosol)
   Genes: DESGI_RS02390 and DESGI_RS19550 and DESGI_RS18920 and DESGI_RS05355 and DESGI_RS19065 and DESGI_RS11080 and DESGI_RS02435 and DESGI_RS02395 and DESGI_RS09120 and DESGI_RS12595 and DESGI_RS11450 and DESGI_RS05385 and DESGI_RS06745 and DESGI_RS12590 and DESGI_RS08440 and DESGI_RS09215 and DESGI_RS11615 and DESGI_RS02235 and DESGI_RS15980 and DESGI_RS17525 and DESGI_RS12955
   KEGG R01280

Subsystem: Fatty acid biosynthesis